Oxford Tomato Core Model (nadinetoepfer/mmon-gcm): isoleucine biosynthesis IV
Organism: an organism or community that the file does not name
5 reactions.

- 2-OXOBUTANOATE + H+ + Pyruvate -> 2-ACETO-2-HYDROXY-BUTYRATE + CARBON-DIOXIDE in the plastid. ACETOOHBUTSYN-RXN:Acetolactate synthase (EC 2.2.1.6), no gene assigned.
- H+ + 2-ACETO-2-HYDROXY-BUTYRATE + NADPH -> 1-KETO-2-METHYLVALERATE + NADP in the plastid. ACETOOHBUTREDUCTOISOM-RXN:Ketol-acid reductoisomerase (EC 1.1.1.86), no gene assigned.
- 1-KETO-2-METHYLVALERATE -> H2O + 2-KETO-3-METHYL-VALERATE in the plastid. DIHYDROXYMETVALDEHYDRAT-RXN:Dihydroxy-acid dehydratase (EC 4.2.1.9), no gene assigned.
- L-Isoleucine + 2-KETOGLUTARATE <-> L-Glutamate + 2-KETO-3-METHYL-VALERATE in the plastid. BRANCHED-CHAINAMINOTRANSFERILEU-RXN:Branched-chain amino acid aminotransferase (EC 2.6.1.42), no gene assigned.
- 2-KETOGLUTARATE + L-Isoleucine <-> L-Glutamate + 2-KETO-3-METHYL-VALERATE in the mitochondrion. BRANCHED-CHAINAMINOTRANSFERILEU-RXN:Branched-chain amino acid aminotransferase (EC 2.6.1.42), no gene assigned.